# Cardiolipin Biosynthesis CL(22:5(4Z,7Z,10Z,13Z,16Z)/16:0/22:5(4Z,7Z,10Z,13Z,16Z)/22:5(4Z,7Z,10Z,13Z,16Z)) (SMP0072248, PW073264)

Organism: Mus musculus
Category: Metabolic

## Summary
Cardiolipin (CL) is an important component of the inner mitochondrial membrane where it constitutes about 20% of the total lipid composition. It is essential for the optimal function of numerous enzymes that are involved in mitochondrial energy metabolism (Wikipedia). Cardiolipin biosynthesis occurs mainly in the mitochondria, but there also exists an alternative synthesis route for CDP-diacylglycerol that takes place in the endoplasmic reticulum. This second route may supplement this pathway. All membrane-localized enzymes are coloured dark green in the image. First, dihydroxyacetone phosphate (or glycerone phosphate) from glycolysis is used by the cytosolic enzyme glycerol-3-phosphate dehydrogenase [NAD(+)] to synthesize sn-glycerol 3-phosphate. Second, the mitochondrial outer membrane enzyme glycerol-3-phosphate acyltransferase esterifies an acyl-group to the sn-1 position of sn-glycerol 3-phosphate to form 1-acyl-sn-glycerol 3-phosphate (lysophosphatidic acid or LPA). Third, the enzyme 1-acyl-sn-glycerol-3-phosphate acyltransferase converts LPA into phosphatidic acid (PA or 1,2-diacyl-sn-glycerol 3-phosphate) by esterifying an acyl-group to the sn-2 position of the glycerol backbone. PA is then transferred to the inner mitochondrial membrane to continue cardiolipin synthesis. Fourth, magnesium-dependent phosphatidate cytidylyltransferase catalyzes the conversion of PA into CDP-diacylglycerol. Fifth, CDP-diacylglycerol--glycerol-3-phosphate 3-phosphatidyltransferase synthesizes phosphatidylglycerophosphate (PGP). Sixth, phosphatidylglycerophosphatase and protein-tyrosine phosphatase dephosphorylates PGP to form phosphatidylglycerol (PG). Last, cardiolipin synthase catalyzes the synthesis of cardiolipin by transferring a phosphatidyl group from a second CDP-diacylglycerol to PG. It requires a divalent metal cation cofactor.

## Steps
1. NADH + Dihydroxyacetone phosphate + Hydrogen Ion => NAD + Glycerol 3-phosphate; enzyme: Glycerol-3-phosphate dehydrogenase [NAD(+)], cytoplasmic (Gpd1)
2. Osbondoyl-CoA + Glycerol 3-phosphate => Coenzyme A + LPA(22:5(4Z,7Z,10Z,13Z,16Z)/0:0); enzyme: Glycerol-3-phosphate acyltransferase 1, mitochondrial (Gpam)
3. Palmityl-CoA + LPA(22:5(4Z,7Z,10Z,13Z,16Z)/0:0) => Coenzyme A + PA(22:5(4Z,7Z,10Z,13Z,16Z)/16:0); enzyme: 1-acyl-sn-glycerol-3-phosphate acyltransferase epsilon (Agpat5)
4. Transport: PA(22:5(4Z,7Z,10Z,13Z,16Z)/16:0) [Mitochondrial Outer Membrane] => PA(22:5(4Z,7Z,10Z,13Z,16Z)/16:0) [Mitochondrial Inner Membrane]
5. Cytidine triphosphate + PA(22:5(4Z,7Z,10Z,13Z,16Z)/16:0) => Pyrophosphate + CDP-DG(22:5(4Z,7Z,10Z,13Z,16Z)/16:0); enzyme: Phosphatidate cytidylyltransferase 2 (Cds2); EC 2.7.7.41
6. Glycerol 3-phosphate + CDP-DG(22:5(4Z,7Z,10Z,13Z,16Z)/16:0) => Cytidine monophosphate + PGP(22:5(4Z,7Z,10Z,13Z,16Z)/16:0); enzyme: CDP-diacylglycerol--glycerol-3-phosphate 3-phosphatidyltransferase, mitochondrial (Pgs1); EC 2.7.8.5
7. Water + PGP(22:5(4Z,7Z,10Z,13Z,16Z)/16:0) => PG(22:5(4Z,7Z,10Z,13Z,16Z)/16:0) + Phosphate; enzyme: Phosphatidylglycerophosphatase and protein-tyrosine phosphatase 1 (Ptpmt1)
8. PG(22:5(4Z,7Z,10Z,13Z,16Z)/16:0) + CDP-DG(22:5(4Z,7Z,10Z,13Z,16Z)/22:5(4Z,7Z,10Z,13Z,16Z)) => Cytidine monophosphate + CL(22:5(4Z,7Z,10Z,13Z,16Z)/16:0/22:5(4Z,7Z,10Z,13Z,16Z)/22:5(4Z,7Z,10Z,13Z,16Z)); enzyme: Cardiolipin synthase (CMP-forming) (Crls1)

## Linked pathways
Glycolysis via Dihydroxyacetone phosphate

## Proteins
Glycerol-3-phosphate acyltransferase 1, mitochondrial (Gpam, Q61586); Phosphatidylglycerophosphatase and protein-tyrosine phosphatase 1 (Ptpmt1, Q66GT5); CDP-diacylglycerol--glycerol-3-phosphate 3-phosphatidyltransferase, mitochondrial (Pgs1, Q8BHF7); Phosphatidate cytidylyltransferase 2 (Cds2, Q99L43); 1-acyl-sn-glycerol-3-phosphate acyltransferase epsilon (Agpat5, Q9D1E8); Cardiolipin synthase (CMP-forming) (Crls1, Q80ZM8); Glycerol-3-phosphate dehydrogenase [NAD(+)], cytoplasmic (Gpd1, P13707)

## Metabolites
CDP-DG(22:5(4Z,7Z,10Z,13Z,16Z)/16:0); CDP-DG(22:5(4Z,7Z,10Z,13Z,16Z)/22:5(4Z,7Z,10Z,13Z,16Z)); CL(22:5(4Z,7Z,10Z,13Z,16Z)/16:0/22:5(4Z,7Z,10Z,13Z,16Z)/22:5(4Z,7Z,10Z,13Z,16Z)); Coenzyme A; Cytidine monophosphate; Cytidine triphosphate; Dihydroxyacetone phosphate; Glycerol 3-phosphate; Hydrogen Ion; LPA(22:5(4Z,7Z,10Z,13Z,16Z)/0:0); NAD; NADH; Osbondoyl-CoA; PA(22:5(4Z,7Z,10Z,13Z,16Z)/16:0); PG(22:5(4Z,7Z,10Z,13Z,16Z)/16:0); PGP(22:5(4Z,7Z,10Z,13Z,16Z)/16:0); Palmityl-CoA; Phosphate; Pyrophosphate; Water